Pyruvate metabolism in Mycoplasma hyopneumoniae (strain 168)
Subsystem of Path2Models BMID000000142111, a genome-scale metabolic model of Mycoplasma hyopneumoniae (strain 168). It holds 15 reactions and 10 genes.
The model assigns no subsystems; reactions are grouped by the KEGG pathway of their KEGG reaction, so a group may be only a fragment of its pathway. Arrows are two-way because the pipeline did not curate directions.

- CoA + acetyl phosphate(2-) <-> acetyl-CoA(4-) + phosphate in the intracellular. acetyl-CoA:phosphate acetyltransferase (EC 2.3.1.8), encoded by MHP168_516. KEGG R00230.
- dihydrolipoylprotein + acetyl-CoA(4-) <-> CoA + [Dihydrolipoyllysine-residue acetyltransferase] S-acetyldihydrolipoyllysine in the intracellular. acetyl-CoA:enzyme N6-(dihydrolipoyl)lysine S-acetyltransferase (EC 2.3.1.12), encoded by MHP168_513 or MHP168_185 or MHP168_186 or MHP168_514 or MHP168_578. KEGG R02569.
- H(+) + [Dihydrolipoyllysine-residue acetyltransferase] S-acetyldihydrolipoyllysine + Thiamine diphosphate <-> 2-Hydroxyethyl-ThPP + Enzyme N6-(lipoyl)lysine in the intracellular. R03270 (EC 1.2.4.1), encoded by MHP168_185 or MHP168_186 or MHP168_513 or MHP168_514 or MHP168_578. KEGG R03270.
- H(+) + H(+) + pyruvate + Thiamine diphosphate <-> CO(2) + 2-Hydroxyethyl-ThPP in the intracellular. pyruvate:thiamin diphosphate acetaldehydetransferase (decarboxylating) (EC 1.2.4.1, 2.2.1.6, 4.1.1.1), encoded by MHP168_185 or MHP168_186 or MHP168_513 or MHP168_514 or MHP168_578. KEGG R00014.
- H(+) + CO(2) + reduced ferredoxin + acetyl-CoA(4-) <-> CoA + oxidized ferredoxin + pyruvate in the intracellular. pyruvate:ferredoxin 2-oxidoreductase (CoA-acetylating) (EC 1.2.7.-, 1.2.7.1), encoded by MHP168_185 or MHP168_186 or MHP168_513 or MHP168_514 or MHP168_578. KEGG R01196.
- H(+) + NADH(2-) + pyruvate <-> (S)-lactate + NAD(+) in the intracellular. (S)-Lactate:NAD+ oxidoreductase (EC 1.1.1.27), encoded by MHP168_167 or MHP168_481. KEGG R00703.
- 2 H(+) + pyruvate + 2 ferrocytochrome c <-> (S)-lactate + 2 ferricytochrome c in the intracellular. (S)-Lactate:ferricytochrome-c 2-oxidoreductase (EC 1.1.2.3), encoded by MHP168_167 or MHP168_481. KEGG R00196.
- pyruvate + (S)-malate <-> (S)-lactate + oxaloacetate in the intracellular. (S)-Lactate:oxaloacetate oxidoreductase (EC 1.1.99.7), encoded by MHP168_167 or MHP168_481. KEGG R01447.
- H(+) + NADH(2-) + Enzyme N6-(lipoyl)lysine <-> dihydrolipoylprotein + NAD(+) in the intracellular. enzyme N6-(dihydrolipoyl)lysine:NAD+ oxidoreductase (EC 1.8.1.4), encoded by MHP168_514 or MHP168_578 or MHP168_185 or MHP168_186 or MHP168_513. KEGG R07618.
- pyruvate + ATP <-> H(+) + ADP + phosphoenolpyruvate in the intracellular. ATP:pyruvate 2-O-phosphotransferase (EC 2.7.1.40), encoded by MHP168_177. KEGG R00200.
- pyruvate + ribonucleoside triphosphate <-> ribonucleoside diphosphate + phosphoenolpyruvate in the intracellular. NTP:pyruvate O2-phosphotransferase (EC 2.7.1.40), encoded by MHP168_177. KEGG R02320.
- H2O + pyruvate + ATP <-> 2 H(+) + AMP + phosphoenolpyruvate + phosphate in the intracellular. ATP:pyruvate,water phosphotransferase (EC 2.7.9.2), encoded by MHP168_177. KEGG R00199.
- CoA + pyruvate <-> acetyl-CoA(4-) + formate in the intracellular. Acetyl-CoA:formate C-acetyltransferase (EC 1.97.1.4, 2.3.1.54), encoded by MHP168_185 or MHP168_186 or MHP168_513 or MHP168_514 or MHP168_578. KEGG R00212.
- acetyl phosphate(2-) + ADP <-> acetate + ATP in the intracellular. ATP:acetate phosphotransferase (EC 2.7.2.1, 2.7.2.15), encoded by MHP168_515. KEGG R00315.
- acetyl phosphate(2-) + phosphate <-> diphosphate(3-) + acetate in the intracellular. diphosphate:acetate phosphotransferase (EC 2.7.2.12), encoded by MHP168_515. KEGG R00320.